One subsystem of Path2Models BMID000000141574, a genome-scale metabolic model of Bacillus megaterium (strain DSM 319): 5 reactions and 4 genes.
The model assigns no subsystems; reactions are grouped by the KEGG pathway of their KEGG reaction, so a group may be only a fragment of its pathway. Arrows are two-way because the pipeline did not curate directions.

reaction | equation | compartment | EC | gene rule | PMID
farnesyl-diphosphate:farnesyl-diphosphate farnesyltransferase | 2 Farnesyl diphosphate ⇌ diphosphate(3-) + presqualene diphosphate | intracellular | 2.5.1.-, 2.5.1.103, 2.5.1.21, 2.5.1.96 | BMD_3864 or MetaCyc_GIVX_3864_MONOMER | -
presqualene-diphosphate diphosphate-lyase (reducing, squalene-forming) | H(+) + presqualene diphosphate + NADPH ⇌ diphosphate(3-) + squalene + NADP(+) | intracellular | 1.3.1.-, 1.3.1.96, 2.5.1.21 | BMD_3864 or MetaCyc_GIVX_3864_MONOMER | -
2-trans,6-trans-farnesol:NADP+ 1-oxidoreductase | H(+) + (2E,6E)-farnesal + NADPH ⇌ (2E,6E)-farnesol + NADP(+) | intracellular | 1.1.1.216 | - | -
squalene mutase (cyclizing) | squalene ⇌ hop-22(29)-ene | intracellular | 5.4.99.17 | BMD_2134 or MetaCyc_GIVX_2134_MONOMER | -
squalene mutase (cyclizing) | H2O + squalene ⇌ hopan-22-ol | intracellular | 4.2.1.129, 5.4.99.17 | BMD_2134 | -

Subsystem: Sesquiterpenoid and triterpenoid biosynthesis